Lactobacillus rhamnosus CRL1505 (Tjmoutinho/Lactobacillus): Drug metabolism - cytochrome P450
Organism: Lacticaseibacillus rhamnosus
3 reactions and 3 genes.
The model file names no subsystems; reactions are grouped by the subsystem or pathway that their identifiers have in BiGG, VMH, KEGG or MetaCyc, so a group may be only a fragment of its pathway.

reaction | equation | compartment | EC | gene rule | PMID
4-hydroxy-5-phenyltetrahydro-1,3-oxazin-2-one:NAD+ oxidoreductase | NAD + 4-Hydroxy-5-phenyltetrahydro-1,3-oxazin-2-one <-> NADH + H+ + 5-Phenyl-1,3-oxazinane-2,4-dione | cytosol | 1.1.1.1 | 1286405_._4_._peg_._1797 or 1286405_._4_._peg_._2801 or 1286405_._4_._peg_._3105 | -
alcophosphamide:NAD+ oxidoreductase | NADH + H+ + Aldophosphamide <-> NAD + Alcophosphamide | cytosol | 1.1.1.1 | 1286405_._4_._peg_._1797 or 1286405_._4_._peg_._2801 or 1286405_._4_._peg_._3105 | -
2-phenyl-1,3-propanediol monocarbamate:NAD+ oxidoreductase | NAD + 2-Phenyl-1,3-propanediol monocarbamate <-> NADH + H+ + 3-Carbamoyl-2-phenylpropionaldehyde | cytosol | 1.1.1.1 | 1286405_._4_._peg_._1797 or 1286405_._4_._peg_._2801 or 1286405_._4_._peg_._3105 | -